A KEGG organism pathway
Organism: Microbacterium sp. BH-3-3-3 (Prokaryotes > Bacteria > Actinomycetota > Microbacterium)
Genes are placed on KEGG's reference pathway by orthology. The organism may not use every step.

[Reaction sequence 1]
1. Pyruvate + Thiamin diphosphate => 2-(alpha-Hydroxyethyl)thiamine diphosphate. Pyruvate + Thiamin diphosphate <=> 2-(alpha-Hydroxyethyl)thiamine diphosphate + CO2 (R00014, EC 1.2.4.1). Catalysed by pyruvate dehydrogenase E1 component: BJP65_01025.
2. 2-(alpha-Hydroxyethyl)thiamine diphosphate + Enzyme N6-(lipoyl)lysine <=> [Dihydrolipoyllysine-residue acetyltransferase] S-acetyldihydrolipoyllysine + Thiamin diphosphate (R03270, EC 1.2.4.1). Catalysed by pyruvate dehydrogenase E1 component: BJP65_01025.
3. [Dihydrolipoyllysine-residue acetyltransferase] S-acetyldihydrolipoyllysine <=> Acetyl-CoA + Enzyme N6-(dihydrolipoyl)lysine. Acetyl-CoA + Enzyme N6-(dihydrolipoyl)lysine <=> CoA + [Dihydrolipoyllysine-residue acetyltransferase] S-acetyldihydrolipoyllysine (R02569, EC 2.3.1.12). Catalysed by pyruvate dehydrogenase E2 component (dihydrolipoyllysine-residue acetyltransferase): BJP65_01125.
Alternative to steps 1-3: Pyruvate => Acetyl-CoA. Pyruvate + CoA + NAD+ <=> Acetyl-CoA + CO2 + NADH + H+ (R00209, EC 1.2.1.104). Catalysed by pyruvate dehydrogenase E1 component: BJP65_01025; dihydrolipoyl dehydrogenase: BJP65_01130, BJP65_02840; pyruvate dehydrogenase E2 component (dihydrolipoyllysine-residue acetyltransferase): BJP65_01125.
4. Enzyme N6-(dihydrolipoyl)lysine <=> Enzyme N6-(lipoyl)lysine. Enzyme N6-(dihydrolipoyl)lysine + NAD+ <=> Enzyme N6-(lipoyl)lysine + NADH + H+ (R07618, EC 1.8.1.4). Catalysed by dihydrolipoyl dehydrogenase: BJP65_01130, BJP65_02840.

[Reaction sequence 2]
1. Acetyl-CoA <=> Acetyl phosphate. Acetyl-CoA + Orthophosphate <=> CoA + Acetyl phosphate (R00230, EC 2.3.1.8). Catalysed by phosphate acetyltransferase: BJP65_13515.
2. Acetyl phosphate <=> Acetate. ATP + Acetate <=> ADP + Acetyl phosphate (R00315, EC 2.7.2.1). Catalysed by acetate kinase: BJP65_13520.

[Further reactions]
Phosphoenolpyruvate => Oxaloacetate. Orthophosphate + Oxaloacetate <=> H2O + Phosphoenolpyruvate + CO2 (R00345, EC 4.1.1.31). Catalysed by phosphoenolpyruvate carboxylase: BJP65_15050.
Phosphoenolpyruvate => Pyruvate. ATP + Pyruvate <=> ADP + Phosphoenolpyruvate (R00200, EC 2.7.1.40). Catalysed by pyruvate kinase: BJP65_01655.
Acetyl phosphate => Acetate. Acetyl phosphate + H2O <=> Acetate + Orthophosphate (R00317, EC 3.6.1.7). Catalysed by acylphosphatase: BJP65_12935.
Acetate <=> Acetyl adenylate. ATP + Acetate <=> Diphosphate + Acetyl adenylate (R00316, EC 6.2.1.1). Catalysed by acetyl-CoA synthetase: BJP65_13680, BJP65_12510.
Acetyl adenylate <=> Acetyl-CoA. Acetyl adenylate + CoA <=> AMP + Acetyl-CoA (R00236, EC 6.2.1.1). Catalysed by acetyl-CoA synthetase: BJP65_13680, BJP65_12510.
Acetyl-CoA => Acetoacetyl-CoA. 2 Acetyl-CoA <=> CoA + Acetoacetyl-CoA (R00238, EC 2.3.1.9). Catalysed by acetyl-CoA C-acetyltransferase: BJP65_10615, BJP65_15870.
Acetyl-CoA => (S)-Malate. (S)-Malate + CoA <=> Acetyl-CoA + H2O + Glyoxylate (R00472, EC 2.3.3.9). Catalysed by malate synthase: BJP65_12800.
Pyruvate => Oxaloacetate. ATP + Pyruvate + HCO3- <=> ADP + Orthophosphate + Oxaloacetate (R00344, EC 6.4.1.1). Catalysed by pyruvate carboxylase: BJP65_02810.
Acetyl-CoA => Malonyl-CoA. ATP + Acetyl-CoA + HCO3- <=> ADP + Orthophosphate + Malonyl-CoA (R00742, EC 6.4.1.2). Catalysed by acetyl-CoA/propionyl-CoA/long-chain acyl-CoA carboxylase, biotin carboxylase, biotin carboxyl carrier protein: BJP65_04820.
Acetyl-CoA => alpha-Isopropylmalate. alpha-Isopropylmalate + CoA <=> Acetyl-CoA + 3-Methyl-2-oxobutanoic acid + H2O (R01213, EC 2.3.3.13). Catalysed by 2-isopropylmalate synthase: BJP65_00850, BJP65_05415.
(R)-Lactate => Pyruvate. (R)-Lactate + Acceptor <=> Pyruvate + Reduced acceptor (R00297, EC 1.1.99.6). Catalysed by D-lactate dehydrogenase: BJP65_11780.
Phosphoenolpyruvate => Pyruvate. Nucleoside triphosphate + Pyruvate <=> NDP + Phosphoenolpyruvate (R02320, EC 2.7.1.40). Catalysed by pyruvate kinase: BJP65_01655.
Oxaloacetate <=> Phosphoenolpyruvate. GTP + Oxaloacetate <=> GDP + Phosphoenolpyruvate + CO2 (R00431, EC 4.1.1.32). Catalysed by phosphoenolpyruvate carboxykinase (GTP): BJP65_05015.
Oxaloacetate <=> Phosphoenolpyruvate. ITP + Oxaloacetate <=> IDP + Phosphoenolpyruvate + CO2 (R00726, EC 4.1.1.32). Catalysed by phosphoenolpyruvate carboxykinase (GTP): BJP65_05015.
(S)-Malate <=> Fumarate. (S)-Malate <=> Fumarate + H2O (R01082, EC 4.2.1.2). Catalysed by fumarate hydratase, class II: aspA (BJP65_15170).
(S)-Malate <=> Oxaloacetate. (S)-Malate + FAD <=> Oxaloacetate + FADH2 (R01257, EC 1.1.5.4). Catalysed by malate dehydrogenase (quinone): BJP65_13560.
(S)-Lactate => Pyruvate. (S)-Lactate + 2 Ferricytochrome c <=> Pyruvate + 2 Ferrocytochrome c + 2 H+ (R00196, EC 1.1.2.3). Catalysed by L-lactate dehydrogenase (cytochrome): BJP65_10945.
(S)-Lactate <=> Pyruvate. (S)-Lactate + NAD+ <=> Pyruvate + NADH + H+ (R00703, EC 1.1.1.27). Catalysed by L-lactate dehydrogenase: BJP65_06960.
Ethanol <=> Acetaldehyde. Ethanol + NADP+ <=> Acetaldehyde + NADPH + H+ (R00746, EC 1.1.1.2). Catalysed by alcohol dehydrogenase (NADP+): BJP65_11240.
Acetaldehyde <=> Acetate. Acetaldehyde + NADP+ + H2O <=> Acetate + NADPH + H+ (R00711, EC 1.2.1.-). Catalysed by aldehyde dehydrogenase: BJP65_09060.

This pathway is Pyruvate metabolism - Microbacterium sp. BH-3-3-3.
KEGG pathway mih00620
Class: Metabolism > Carbohydrate metabolism

[Modules complete in this genome]
Phosphate acetyltransferase-acetate kinase pathway, acetyl-CoA => acetate (M00579)
Pyruvate oxidation, pyruvate => acetyl-CoA (M00307)
